One subsystem of AGORA2 Escherichia coli KTE6, a genome-scale metabolic model of Escherichia coli KTE6, version 2.01: 1142 reactions (part 6 of 6).

- H+ [periplasm] + SCH 57871 Glucuronide [periplasm] => H+ [cytosol] + SCH 57871 Glucuronide [cytosol]. Glucuronate transport in via proton symport SCH 57871 Glucuronide, periplasmatic, no gene assigned.
- SCH 57871 [cytosol] => SCH 57871 [periplasm]. beta-glucuronidase reaction product export SCH 57871, periplasmatic, no gene assigned.
- SCH 57871 [extracellular space] <=> SCH 57871 [periplasm]. SCH 57871 diffusion extracellular to periplasm, no gene assigned.
- selenite [extracellular space] <=> selenite [periplasm]. selenite diffusion extracellular to periplasm, no gene assigned.
- selenate [extracellular space] <=> selenate [periplasm]. selenate diffusion extracellular to periplasm, no gene assigned.
- D-serine [extracellular space] <=> D-serine [periplasm]. D-serine diffusion extracellular to periplasm, no gene assigned.
- H+ [periplasm] + D-serine [periplasm] <=> H+ [cytosol] + D-serine [cytosol]. d_Serine transport via proton symport, periplasmatic, no gene assigned.
- L-serine [extracellular space] <=> L-serine [periplasm]. L-serine diffusion extracellular to periplasm, no gene assigned.
- H+ [periplasm] + L-serine [periplasm] => H+ [cytosol] + L-serine [cytosol]. Major Facilitator (Mfs) Tcdb:2.A.18.8.1, periplasmatic, no gene assigned.
- L-serine [periplasm] <=> L-serine [cytosol]. Major Facilitator (Mfs) Tcdb:2.A.1.44.1, periplasmatic, no gene assigned.
- Nw 1689 Acyl Glucuronide [extracellular space] <=> Nw 1689 Acyl Glucuronide [periplasm]. Nw 1689 Acyl Glucuronide diffusion extracellular to periplasm, no gene assigned.
- H+ [periplasm] + Nw 1689 Acyl Glucuronide [periplasm] => H+ [cytosol] + Nw 1689 Acyl Glucuronide [cytosol]. Glucuronate transport in via proton symport Nw 1689 Acyl Glucuronide, periplasmatic, no gene assigned.
- Nw 1689 (N-Dealkylated Safinamide) [cytosol] => Nw 1689 (N-Dealkylated Safinamide) [periplasm]. beta-glucuronidase reaction product export Nw 1689 (N-Dealkylated Safinamide), periplasmatic, no gene assigned.
- Nw 1689 (N-Dealkylated Safinamide) [extracellular space] <=> Nw 1689 (N-Dealkylated Safinamide) [periplasm]. Nw 1689 (N-Dealkylated Safinamide) diffusion extracellular to periplasm, no gene assigned.
- Sulfathiazole Glucuronide [extracellular space] <=> Sulfathiazole Glucuronide [periplasm]. Sulfathiazole Glucuronide diffusion extracellular to periplasm, no gene assigned.
- H+ [periplasm] + Sulfathiazole Glucuronide [periplasm] => H+ [cytosol] + Sulfathiazole Glucuronide [cytosol]. Glucuronate transport in via proton symport Sulfathiazole Glucuronide, periplasmatic, no gene assigned.
- Sulfathiazole [cytosol] => Sulfathiazole [periplasm]. beta-glucuronidase reaction product export Sulfathiazole, periplasmatic, no gene assigned.
- Sulfathiazole [extracellular space] <=> Sulfathiazole [periplasm]. Sulfathiazole diffusion extracellular to periplasm, no gene assigned.
- Siroheme [extracellular space] <=> Siroheme [periplasm]. Siroheme diffusion extracellular to periplasm, no gene assigned.
- ATP [cytosol] + H2O [cytosol] + Siroheme [periplasm] => ADP [cytosol] + H+ [cytosol] + phosphate [cytosol] + Siroheme [cytosol]. Siroheme transport via ABC system, periplasmatic, no gene assigned.
- simvastatin-acyl-glucuronide [extracellular space] <=> simvastatin-acyl-glucuronide [periplasm]. simvastatin-acyl-glucuronide diffusion extracellular to periplasm, no gene assigned.
- H+ [periplasm] + simvastatin-acyl-glucuronide [periplasm] => H+ [cytosol] + simvastatin-acyl-glucuronide [cytosol]. Glucuronate transport in via proton symport simvastatin-acyl-glucuronide, periplasmatic, no gene assigned.
- 2-Sulfamoylacetylphenol Glucuronide [extracellular space] <=> 2-Sulfamoylacetylphenol Glucuronide [periplasm]. 2-Sulfamoylacetylphenol Glucuronide diffusion extracellular to periplasm, no gene assigned.
- H+ [periplasm] + 2-Sulfamoylacetylphenol Glucuronide [periplasm] => H+ [cytosol] + 2-Sulfamoylacetylphenol Glucuronide [cytosol]. Glucuronate transport in via proton symport 2-Sulfamoylacetylphenol Glucuronide, periplasmatic, no gene assigned.
- 2-Sulfamoylacetylphenol [cytosol] => 2-Sulfamoylacetylphenol [periplasm]. beta-glucuronidase reaction product export 2-Sulfamoylacetylphenol, periplasmatic, no gene assigned.
- 2-Sulfamoylacetylphenol [extracellular space] <=> 2-Sulfamoylacetylphenol [periplasm]. 2-Sulfamoylacetylphenol diffusion extracellular to periplasm, no gene assigned.
- simvastatin dihydroxy acid form [cytosol] => simvastatin dihydroxy acid form [periplasm]. beta-glucuronidase reaction product export simvastatin dihydroxy acid form, periplasmatic, no gene assigned.
- simvastatin dihydroxy acid form [extracellular space] <=> simvastatin dihydroxy acid form [periplasm]. simvastatin dihydroxy acid form diffusion extracellular to periplasm, no gene assigned.
- SN38 glucuronide [extracellular space] <=> SN38 glucuronide [periplasm]. SN38 glucuronide diffusion extracellular to periplasm, no gene assigned.
- H+ [periplasm] + SN38 glucuronide [periplasm] => H+ [cytosol] + SN38 glucuronide [cytosol]. Glucuronate transport in via proton symport SN38 glucuronide, periplasmatic, no gene assigned.
- SN-38 [cytosol] => SN-38 [periplasm]. beta-glucuronidase reaction product export SN-38 (active metabolite of irinotecan), periplasmatic, no gene assigned.
- SN-38 [extracellular space] <=> SN-38 [periplasm]. SN-38 diffusion extracellular to periplasm, no gene assigned.
- sulfate [extracellular space] <=> sulfate [periplasm]. sulfate diffusion extracellular to periplasm, no gene assigned.
- H+ [periplasm] + sulfate [periplasm] <=> H+ [cytosol] + sulfate [cytosol]. sulfate transport in via proton symport, periplasmatic, no gene assigned.
- ATP [cytosol] + H2O [cytosol] + sulfate [periplasm] => ADP [cytosol] + H+ [cytosol] + phosphate [cytosol] + sulfate [cytosol]. sulfate transport via ABC system, periplasmatic (EC 3.6.3.25), no gene assigned.
- Spermidine [extracellular space] <=> Spermidine [periplasm]. Spermidine diffusion extracellular to periplasm, no gene assigned.
- ATP [cytosol] + H2O [cytosol] + Spermidine [periplasm] => ADP [cytosol] + H+ [cytosol] + phosphate [cytosol] + Spermidine [cytosol]. spermidine transport via ABC system, periplasmatic (EC 3.6.3.31), no gene assigned.
- Sulfinpyrazone Glucuronide [extracellular space] <=> Sulfinpyrazone Glucuronide [periplasm]. Sulfinpyrazone Glucuronide diffusion extracellular to periplasm, no gene assigned.
- H+ [periplasm] + Sulfinpyrazone Glucuronide [periplasm] => H+ [cytosol] + Sulfinpyrazone Glucuronide [cytosol]. Glucuronate transport in via proton symport Sulfinpyrazone Glucuronide, periplasmatic, no gene assigned.
- Sulfinpyrazone Sulfone Glucuronide [extracellular space] <=> Sulfinpyrazone Sulfone Glucuronide [periplasm]. Sulfinpyrazone Sulfone Glucuronide diffusion extracellular to periplasm, no gene assigned.
- H+ [periplasm] + Sulfinpyrazone Sulfone Glucuronide [periplasm] => H+ [cytosol] + Sulfinpyrazone Sulfone Glucuronide [cytosol]. Glucuronate transport in via proton symport Sulfinpyrazone Sulfone Glucuronide, periplasmatic, no gene assigned.
- Sulfinpyrazone Sulfone [cytosol] => Sulfinpyrazone Sulfone [periplasm]. beta-glucuronidase reaction product export Sulfinpyrazone Sulfone, periplasmatic, no gene assigned.
- Sulfinpyrazone Sulfone [extracellular space] <=> Sulfinpyrazone Sulfone [periplasm]. Sulfinpyrazone Sulfone diffusion extracellular to periplasm, no gene assigned.
- Sulfinpyrazone [cytosol] => Sulfinpyrazone [periplasm]. beta-glucuronidase reaction product export Sulfinpyrazone, periplasmatic, no gene assigned.
- Sulfinpyrazone [extracellular space] <=> Sulfinpyrazone [periplasm]. Sulfinpyrazone diffusion extracellular to periplasm, no gene assigned.
- Sitagliptin M3 (Ether Glucuronide Conjugate Of A Hydroxylated Derivative) [extracellular space] <=> Sitagliptin M3 (Ether Glucuronide Conjugate Of A Hydroxylated Derivative) [periplasm]. Sitagliptin M3 (Ether Glucuronide Conjugate Of A Hydroxylated Derivative) diffusion extracellular to periplasm, no gene assigned.
- H+ [periplasm] + Sitagliptin M3 (Ether Glucuronide Conjugate Of A Hydroxylated Derivative) [periplasm] => H+ [cytosol] + Sitagliptin M3 (Ether Glucuronide Conjugate Of A Hydroxylated Derivative) [cytosol]. Glucuronate transport in via proton symport Sitagliptin M3 (Ether Glucuronide Conjugate Of A Hydroxylated Derivative), periplasm... <Preview truncated at 128 characters>, no gene assigned.
- Sitagliptin M4 (N-Carbomyl Glucuronide Conjugate) [extracellular space] <=> Sitagliptin M4 (N-Carbomyl Glucuronide Conjugate) [periplasm]. Sitagliptin M4 (N-Carbomyl Glucuronide Conjugate) diffusion extracellular to periplasm, no gene assigned.
- H+ [periplasm] + Sitagliptin M4 (N-Carbomyl Glucuronide Conjugate) [periplasm] => H+ [cytosol] + Sitagliptin M4 (N-Carbomyl Glucuronide Conjugate) [cytosol]. Glucuronate transport in via proton symport Sitagliptin M4 (N-Carbomyl Glucuronide Conjugate), periplasmatic, no gene assigned.
- Sitagliptin [cytosol] => Sitagliptin [periplasm]. beta-glucuronidase reaction product export Sitagliptin, periplasmatic, no gene assigned.
- Sitagliptin [extracellular space] <=> Sitagliptin [periplasm]. Sitagliptin diffusion extracellular to periplasm, no gene assigned.
- Stachyose [extracellular space] <=> Stachyose [periplasm]. Stachyose diffusion extracellular to periplasm, no gene assigned.
- ATP [cytosol] + H2O [cytosol] + Stachyose [periplasm] => ADP [cytosol] + H+ [cytosol] + phosphate [cytosol] + Stachyose [cytosol]. stachyose transport via ABC system (import), periplasmatic, no gene assigned.
- Sucrose [extracellular space] <=> Sucrose [periplasm]. Sucrose diffusion extracellular to periplasm, no gene assigned.
- Phosphoenolpyruvate [cytosol] + Sucrose [periplasm] => Pyruvate [cytosol] + Sucrose 6-phosphate [cytosol]. sucrose transport via PEP:Pyr PTS, periplasmatic, no gene assigned.
- sulfoacetate [extracellular space] <=> sulfoacetate [periplasm]. sulfoacetate diffusion extracellular to periplasm, no gene assigned.
- ATP [cytosol] + H2O [cytosol] + sulfoacetate [periplasm] => ADP [cytosol] + H+ [cytosol] + phosphate [cytosol] + sulfoacetate [cytosol]. sulfoacetate transport via ABC system, periplasmatic, no gene assigned.
- S-4-Hydroxywarfarin Glucuronate [extracellular space] <=> S-4-Hydroxywarfarin Glucuronate [periplasm]. S-4-Hydroxywarfarin Glucuronate diffusion extracellular to periplasm, no gene assigned.
- S-4-Hydroxywarfarin Glucuronate [periplasm] + H+ [periplasm] => S-4-Hydroxywarfarin Glucuronate [cytosol] + H+ [cytosol]. Glucuronate transport in via proton symport S-4-Hydroxywarfarin Glucuronate, periplasmatic, no gene assigned.
- S-4-Hydroxywarfarin [cytosol] => S-4-Hydroxywarfarin [periplasm]. beta-glucuronidase reaction product export S-4-Hydroxywarfarin, periplasmatic, no gene assigned.
- S-4-Hydroxywarfarin [extracellular space] <=> S-4-Hydroxywarfarin [periplasm]. S-4-Hydroxywarfarin diffusion extracellular to periplasm, no gene assigned.
- S-6-Hydroxywarfarin Glucuronate [extracellular space] <=> S-6-Hydroxywarfarin Glucuronate [periplasm]. S-6-Hydroxywarfarin Glucuronate diffusion extracellular to periplasm, no gene assigned.
- S-6-Hydroxywarfarin Glucuronate [periplasm] + H+ [periplasm] => S-6-Hydroxywarfarin Glucuronate [cytosol] + H+ [cytosol]. Glucuronate transport in via proton symport S-6-Hydroxywarfarin Glucuronate, periplasmatic, no gene assigned.
- S-6-Hydroxywarfarin [cytosol] => S-6-Hydroxywarfarin [periplasm]. beta-glucuronidase reaction product export S-6-Hydroxywarfarin, periplasmatic, no gene assigned.
- S-6-Hydroxywarfarin [extracellular space] <=> S-6-Hydroxywarfarin [periplasm]. S-6-Hydroxywarfarin diffusion extracellular to periplasm, no gene assigned.
- D-Tagaturonate [extracellular space] <=> D-Tagaturonate [periplasm]. D-Tagaturonate diffusion extracellular to periplasm, no gene assigned.
- ATP [cytosol] + H2O [cytosol] + D-Tagaturonate [periplasm] => ADP [cytosol] + H+ [cytosol] + phosphate [cytosol] + D-Tagaturonate [cytosol]. D-Tagaturonate transport via ABC system, periplasmatic, no gene assigned.
- N-(2-Methyl-3-Chlorophenyl)-Anthranilic Acid [extracellular space] <=> N-(2-Methyl-3-Chlorophenyl)-Anthranilic Acid [periplasm]. N-(2-Methyl-3-Chlorophenyl)-Anthranilic Acid diffusion extracellular to periplasm, no gene assigned.
- H+ [periplasm] + N-(2-Methyl-3-Chlorophenyl)-Anthranilic Acid [periplasm] => H+ [cytosol] + N-(2-Methyl-3-Chlorophenyl)-Anthranilic Acid [cytosol]. Glucuronate transport in via proton symport N-(2-Methyl-3-Chlorophenyl)-Anthranilic Acid, periplasmatic, no gene assigned.
- Taurine [extracellular space] <=> Taurine [periplasm]. Taurine diffusion extracellular to periplasm, no gene assigned.
- ATP [cytosol] + H2O [cytosol] + Taurine [periplasm] => ADP [cytosol] + H+ [cytosol] + phosphate [cytosol] + Taurine [cytosol]. taurine transport via ABC system, periplasmatic (EC 3.6.3.36), no gene assigned.
- taurocholate [extracellular space] <=> taurocholate [periplasm]. Taurocholate diffusion extracellular to periplasm, no gene assigned.
- taurochenodeoxycholate [extracellular space] <=> taurochenodeoxycholate [periplasm]. taurochenodeoxycholate diffusion extracellular to periplasm, no gene assigned.
- Taurodeoxycholic acid [extracellular space] <=> Taurodeoxycholic acid [periplasm]. Taurodeoxycholic acid diffusion extracellular to periplasm, no gene assigned.
- Troglitazone Glucuronide [extracellular space] <=> Troglitazone Glucuronide [periplasm]. Troglitazone Glucuronide diffusion extracellular to periplasm, no gene assigned.
- H+ [periplasm] + Troglitazone Glucuronide [periplasm] => H+ [cytosol] + Troglitazone Glucuronide [cytosol]. Glucuronate transport in via proton symport Troglitazone Glucuronide, periplasmatic, no gene assigned.
- Troglitazone [cytosol] => Troglitazone [periplasm]. beta-glucuronidase reaction product export Troglitazone, periplasmatic, no gene assigned.
- Troglitazone [extracellular space] <=> Troglitazone [periplasm]. Troglitazone diffusion extracellular to periplasm, no gene assigned.
- 5,6,7,8-Tetrahydrofolate [cytosol] => 5,6,7,8-Tetrahydrofolate [periplasm]. Tetrahydrofolate secretion, periplasmatic, no gene assigned.
- 5,6,7,8-Tetrahydrofolate [extracellular space] <=> 5,6,7,8-Tetrahydrofolate [periplasm]. 5,6,7,8-Tetrahydrofolate diffusion extracellular to periplasm, no gene assigned.
- Thiamin [extracellular space] <=> Thiamin [periplasm]. Thiamin diffusion extracellular to periplasm, no gene assigned.
- ATP [cytosol] + H2O [cytosol] + Thiamin [periplasm] => ADP [cytosol] + H+ [cytosol] + phosphate [cytosol] + Thiamin [cytosol]. thiamine transport via ABC system, periplasmatic, no gene assigned.
- H+ [cytosol] + Thiamin [periplasm] <=> H+ [periplasm] + Thiamin [cytosol]. Thiamine Transport in via Proton Antiport, periplasmatic, no gene assigned.
- L-threonine [extracellular space] <=> L-threonine [periplasm]. L-threonine diffusion extracellular to periplasm, no gene assigned.
- H+ [periplasm] + L-threonine [periplasm] <=> H+ [cytosol] + L-threonine [cytosol]. L-threonine reversible transport via proton symport, periplasmatic, no gene assigned.
- thiomethyl-sulphoxide-conjugate-acetaminophen [cytosol] => thiomethyl-sulphoxide-conjugate-acetaminophen [periplasm]. beta-glucuronidase reaction product export thiomethyl-sulphoxide-conjugate-acetaminophen, periplasmatic, no gene assigned.
- thiomethyl-sulphoxide-conjugate-acetaminophen [extracellular space] <=> thiomethyl-sulphoxide-conjugate-acetaminophen [periplasm]. thiomethyl-sulphoxide-conjugate-acetaminophen diffusion extracellular to periplasm, no gene assigned.
- Thymidine [extracellular space] <=> Thymidine [periplasm]. Thymidine diffusion extracellular to periplasm, no gene assigned.
- H+ [periplasm] + Thymidine [periplasm] <=> H+ [cytosol] + Thymidine [cytosol]. Thymidine Transport in via Proton Symport Reversible, periplasmatic, no gene assigned.
- Tolfenamic Acid 1A [cytosol] => Tolfenamic Acid 1A [periplasm]. beta-glucuronidase reaction product export Tolfenamic Acid 1A, periplasmatic, no gene assigned.
- Tolfenamic Acid 1A [extracellular space] <=> Tolfenamic Acid 1A [periplasm]. Tolfenamic Acid 1A diffusion extracellular to periplasm, no gene assigned.
- Tolfenamic Acid 1B [cytosol] => Tolfenamic Acid 1B [periplasm]. beta-glucuronidase reaction product export Tolfenamic Acid 1B, periplasmatic, no gene assigned.
- Tolfenamic Acid 1B [extracellular space] <=> Tolfenamic Acid 1B [periplasm]. Tolfenamic Acid 1B diffusion extracellular to periplasm, no gene assigned.
- Tolfenamic Acid 1X [cytosol] => Tolfenamic Acid 1X [periplasm]. beta-glucuronidase reaction product export Tolfenamic Acid 1X, periplasmatic, no gene assigned.
- Tolfenamic Acid 1X [extracellular space] <=> Tolfenamic Acid 1X [periplasm]. Tolfenamic Acid 1X diffusion extracellular to periplasm, no gene assigned.
- Tolfenamic Acid 2A [cytosol] => Tolfenamic Acid 2A [periplasm]. beta-glucuronidase reaction product export Tolfenamic Acid 2A, periplasmatic, no gene assigned.
- Tolfenamic Acid 2A [extracellular space] <=> Tolfenamic Acid 2A [periplasm]. Tolfenamic Acid 2A diffusion extracellular to periplasm, no gene assigned.
- Tolfenamic Acid 2 [cytosol] => Tolfenamic Acid 2 [periplasm]. beta-glucuronidase reaction product export Tolfenamic Acid 2, periplasmatic, no gene assigned.
- Tolfenamic Acid 2 [extracellular space] <=> Tolfenamic Acid 2 [periplasm]. Tolfenamic Acid 2 diffusion extracellular to periplasm, no gene assigned.
- Tolfenamic Acid 3 [cytosol] => Tolfenamic Acid 3 [periplasm]. beta-glucuronidase reaction product export Tolfenamic Acid 3, periplasmatic, no gene assigned.
- Tolfenamic Acid 3 [extracellular space] <=> Tolfenamic Acid 3 [periplasm]. Tolfenamic Acid 3 diffusion extracellular to periplasm, no gene assigned.
- Tolfenamic Acid 4 [cytosol] => Tolfenamic Acid 4 [periplasm]. beta-glucuronidase reaction product export Tolfenamic Acid 4, periplasmatic, no gene assigned.
- Tolfenamic Acid 4 [extracellular space] <=> Tolfenamic Acid 4 [periplasm]. Tolfenamic Acid 4 diffusion extracellular to periplasm, no gene assigned.
- N-(2-Hydroxymethyl-3-Chlorophenyl)-Anthranilic Acid [extracellular space] <=> N-(2-Hydroxymethyl-3-Chlorophenyl)-Anthranilic Acid [periplasm]. N-(2-Hydroxymethyl-3-Chlorophenyl)-Anthranilic Acid  diffusion extracellular to periplasm, no gene assigned.
- H+ [periplasm] + N-(2-Hydroxymethyl-3-Chlorophenyl)-Anthranilic Acid [periplasm] => H+ [cytosol] + N-(2-Hydroxymethyl-3-Chlorophenyl)-Anthranilic Acid [cytosol]. Glucuronate transport in via proton symport N-(2-Hydroxymethyl-3-Chlorophenyl)-Anthranilic Acid, periplasmatic, no gene assigned.
- N-(2-Hydroxymethyl-3-Chloro-4-Hydroxyphenyl)-Anthranilic Acid [extracellular space] <=> N-(2-Hydroxymethyl-3-Chloro-4-Hydroxyphenyl)-Anthranilic Acid [periplasm]. N-(2-Hydroxymethyl-3-Chloro-4-Hydroxyphenyl)-Anthranilic Acid  diffusion extracellular to periplasm, no gene assigned.
- H+ [periplasm] + N-(2-Hydroxymethyl-3-Chloro-4-Hydroxyphenyl)-Anthranilic Acid [periplasm] => H+ [cytosol] + N-(2-Hydroxymethyl-3-Chloro-4-Hydroxyphenyl)-Anthranilic Acid [cytosol]. Glucuronate transport in via proton symport N-(2-Hydroxymethyl-3-Chloro-4-Hydroxyphenyl)-Anthranilic Acid, periplasmatic, no gene assigned.
- N-(2-Formyl-3-Chlorophenyl) Anthranilic Acid [extracellular space] <=> N-(2-Formyl-3-Chlorophenyl) Anthranilic Acid [periplasm]. N-(2-Formyl-3-Chlorophenyl) Anthranilic Acid  diffusion extracellular to periplasm, no gene assigned.
- H+ [periplasm] + N-(2-Formyl-3-Chlorophenyl) Anthranilic Acid [periplasm] => H+ [cytosol] + N-(2-Formyl-3-Chlorophenyl) Anthranilic Acid [cytosol]. Glucuronate transport in via proton symport N-(2-Formyl-3-Chlorophenyl) Anthranilic Acid, periplasmatic, no gene assigned.
- Tolfenamic Acid M4A [extracellular space] <=> Tolfenamic Acid M4A [periplasm]. Tolfenamic Acid M4A diffusion extracellular to periplasm, no gene assigned.
- H+ [periplasm] + Tolfenamic Acid M4A [periplasm] => H+ [cytosol] + Tolfenamic Acid M4A [cytosol]. Glucuronate transport in via proton symport Tolfenamic Acid M4A, periplasmatic, no gene assigned.
- N-(2-Methyl-3- Chloro-4-Hydroxyphenyl)-Anthranilic Acid [extracellular space] <=> N-(2-Methyl-3- Chloro-4-Hydroxyphenyl)-Anthranilic Acid [periplasm]. N-(2-Methyl-3- Chloro-4-Hydroxyphenyl)-Anthranilic Acid  diffusion extracellular to periplasm, no gene assigned.
- H+ [periplasm] + N-(2-Methyl-3- Chloro-4-Hydroxyphenyl)-Anthranilic Acid [periplasm] => H+ [cytosol] + N-(2-Methyl-3- Chloro-4-Hydroxyphenyl)-Anthranilic Acid [cytosol]. Glucuronate transport in via proton symport N-(2-Methyl-3- Chloro-4-Hydroxyphenyl)-Anthranilic Acid, periplasmatic, no gene assigned.
- Tolfenamic Acid M5A [extracellular space] <=> Tolfenamic Acid M5A [periplasm]. Tolfenamic Acid M5A diffusion extracellular to periplasm, no gene assigned.
- H+ [periplasm] + Tolfenamic Acid M5A [periplasm] => H+ [cytosol] + Tolfenamic Acid M5A [cytosol]. Glucuronate transport in via proton symport Tolfenamic Acid M5A, periplasmatic, no gene assigned.
- Tolfenamic Acid M5B [extracellular space] <=> Tolfenamic Acid M5B [periplasm]. Tolfenamic Acid M5B diffusion extracellular to periplasm, no gene assigned.
- H+ [periplasm] + Tolfenamic Acid M5B [periplasm] => H+ [cytosol] + Tolfenamic Acid M5B [cytosol]. Glucuronate transport in via proton symport Tolfenamic Acid M5B, periplasmatic, no gene assigned.
- N-(2-Methyl-3-Chloro-5-Hydroxyphenyl)-Anthranilic Acid [extracellular space] <=> N-(2-Methyl-3-Chloro-5-Hydroxyphenyl)-Anthranilic Acid [periplasm]. N-(2-Methyl-3-Chloro-5-Hydroxyphenyl)-Anthranilic Acid  diffusion extracellular to periplasm, no gene assigned.
- H+ [periplasm] + N-(2-Methyl-3-Chloro-5-Hydroxyphenyl)-Anthranilic Acid [periplasm] => H+ [cytosol] + N-(2-Methyl-3-Chloro-5-Hydroxyphenyl)-Anthranilic Acid [cytosol]. Glucuronate transport in via proton symport N-(2-Methyl-3-Chloro-5-Hydroxyphenyl)-Anthranilic Acid, periplasmatic, no gene assigned.
- N-(2-Methyl-3-Chloro-5-Hydroxyphenyl)-Anthranilic Acid [cytosol] => N-(2-Methyl-3-Chloro-5-Hydroxyphenyl)-Anthranilic Acid [periplasm]. beta-glucuronidase reaction product export N-(2-Methyl-3-Chloro-5-Hydroxyphenyl)-Anthranilic Acid, periplasmatic, no gene assigned.
- N-(2-Carboxy-3-Chlorophenyl)-Anthranilic Acid [extracellular space] <=> N-(2-Carboxy-3-Chlorophenyl)-Anthranilic Acid [periplasm]. N-(2-Carboxy-3-Chlorophenyl)-Anthranilic Acid  diffusion extracellular to periplasm, no gene assigned.
- H+ [periplasm] + N-(2-Carboxy-3-Chlorophenyl)-Anthranilic Acid [periplasm] => H+ [cytosol] + N-(2-Carboxy-3-Chlorophenyl)-Anthranilic Acid [cytosol]. Glucuronate transport in via proton symport N-(2-Carboxy-3-Chlorophenyl)-Anthranilic Acid, periplasmatic, no gene assigned.
- N-(2-Methyl-3-Chloro-4-Metoxyphenyl)-Anthranilic Acid [extracellular space] <=> N-(2-Methyl-3-Chloro-4-Metoxyphenyl)-Anthranilic Acid [periplasm]. N-(2-Methyl-3-Chloro-4-Metoxyphenyl)-Anthranilic Acid  diffusion extracellular to periplasm, no gene assigned.
- H+ [periplasm] + N-(2-Methyl-3-Chloro-4-Metoxyphenyl)-Anthranilic Acid [periplasm] => H+ [cytosol] + N-(2-Methyl-3-Chloro-4-Metoxyphenyl)-Anthranilic Acid [cytosol]. Glucuronate transport in via proton symport N-(2-Methyl-3-Chloro-4-Metoxyphenyl)-Anthranilic Acid, periplasmatic, no gene assigned.
- Tolfenamic Acid [cytosol] => Tolfenamic Acid [periplasm]. beta-glucuronidase reaction product export Tolfenamic Acid, periplasmatic, no gene assigned.
- Tolfenamic Acid [extracellular space] <=> Tolfenamic Acid [periplasm]. Tolfenamic Acid diffusion extracellular to periplasm, no gene assigned.
- Telmisartan Glucuronide [extracellular space] <=> Telmisartan Glucuronide [periplasm]. Telmisartan Glucuronide diffusion extracellular to periplasm, no gene assigned.
- H+ [periplasm] + Telmisartan Glucuronide [periplasm] => H+ [cytosol] + Telmisartan Glucuronide [cytosol]. Glucuronate transport in via proton symport Telmisartan Glucuronide, periplasmatic, no gene assigned.
- Telmisartan [cytosol] => Telmisartan [periplasm]. beta-glucuronidase reaction product export Telmisartan, periplasmatic, no gene assigned.
- Telmisartan [extracellular space] <=> Telmisartan [periplasm]. Telmisartan diffusion extracellular to periplasm, no gene assigned.
- thiomethyl-conjugate-acetaminophen [cytosol] => thiomethyl-conjugate-acetaminophen [periplasm]. beta-glucuronidase reaction product export thiomethyl-conjugate-acetaminophen, periplasmatic, no gene assigned.
- thiomethyl-conjugate-acetaminophen [extracellular space] <=> thiomethyl-conjugate-acetaminophen [periplasm]. thiomethyl-conjugate-acetaminophen diffusion extracellular to periplasm, no gene assigned.
- Trimethylamine N-oxide [extracellular space] <=> Trimethylamine N-oxide [periplasm]. Trimethylamine N-oxide diffusion extracellular to periplasm, no gene assigned.
- trimethylamine [extracellular space] <=> trimethylamine [periplasm]. trimethylamine diffusion extracellular to periplasm, no gene assigned.
- Tolcapone N-Acetyl Amino Glucuronide [extracellular space] <=> Tolcapone N-Acetyl Amino Glucuronide [periplasm]. Tolcapone N-Acetyl Amino Glucuronide diffusion extracellular to periplasm, no gene assigned.
- H+ [periplasm] + Tolcapone N-Acetyl Amino Glucuronide [periplasm] => H+ [cytosol] + Tolcapone N-Acetyl Amino Glucuronide [cytosol]. Glucuronate transport in via proton symport Tolcapone N-Acetyl Amino Glucuronide, periplasmatic, no gene assigned.
- Tolcapone N-Acetyl Amino Metabolite [cytosol] => Tolcapone N-Acetyl Amino Metabolite [periplasm]. beta-glucuronidase reaction product export Tolcapone N-Acetyl Amino Metabolite, periplasmatic, no gene assigned.
- Tolcapone N-Acetyl Amino Metabolite [extracellular space] <=> Tolcapone N-Acetyl Amino Metabolite [periplasm]. Tolcapone N-Acetyl Amino Metabolite diffusion extracellular to periplasm, no gene assigned.
- Tolcapone Amine Glucuronide [extracellular space] <=> Tolcapone Amine Glucuronide [periplasm]. Tolcapone Amine Glucuronide diffusion extracellular to periplasm, no gene assigned.
- H+ [periplasm] + Tolcapone Amine Glucuronide [periplasm] => H+ [cytosol] + Tolcapone Amine Glucuronide [cytosol]. Glucuronate transport in via proton symport Tolcapone Amine Glucuronide, periplasmatic, no gene assigned.
- Tolcapone Amine Derivative [cytosol] => Tolcapone Amine Derivative [periplasm]. beta-glucuronidase reaction product export Tolcapone Amine Derivative, periplasmatic, no gene assigned.
- Tolcapone Amine Derivative [extracellular space] <=> Tolcapone Amine Derivative [periplasm]. Tolcapone Amine Derivative diffusion extracellular to periplasm, no gene assigned.
- Tolcapone 3-Beta-D-Glucuronide [extracellular space] <=> Tolcapone 3-Beta-D-Glucuronide [periplasm]. Tolcapone 3-Beta-D-Glucuronide diffusion extracellular to periplasm, no gene assigned.
- H+ [periplasm] + Tolcapone 3-Beta-D-Glucuronide [periplasm] => H+ [cytosol] + Tolcapone 3-Beta-D-Glucuronide [cytosol]. Glucuronate transport in via proton symport Tolcapone 3-Beta-D-Glucuronide, periplasmatic, no gene assigned.
- Tolcapone [cytosol] => Tolcapone [periplasm]. beta-glucuronidase reaction product export Tolcapone?Ñ?è, periplasmatic, no gene assigned.
- Tolcapone [extracellular space] <=> Tolcapone [periplasm]. Tolcapone?Ñ?è diffusion extracellular to periplasm, no gene assigned.
- Tempol Hydroxylamine [cytosol] => Tempol Hydroxylamine [periplasm]. beta-glucuronidase reaction product export Tempol Hydroxylamine, periplasmatic, no gene assigned.
- Tempol Hydroxylamine [extracellular space] <=> Tempol Hydroxylamine [periplasm]. Tempol Hydroxylamine diffusion extracellular to periplasm, no gene assigned.
- Tempol 1-O-Glucuronide And 4-O-Glucoside [extracellular space] <=> Tempol 1-O-Glucuronide And 4-O-Glucoside [periplasm]. Tempol 1-O-Glucuronide And 4-O-Glucoside diffusion extracellular to periplasm, no gene assigned.
- H+ [periplasm] + Tempol 1-O-Glucuronide And 4-O-Glucoside [periplasm] => H+ [cytosol] + Tempol 1-O-Glucuronide And 4-O-Glucoside [cytosol]. Glucuronate transport in via proton symport Tempol 1-O-Glucuronide And 4-O-Glucoside, periplasmatic, no gene assigned.
- Tempol 4-O-Glucuronide [extracellular space] <=> Tempol 4-O-Glucuronide [periplasm]. Tempol 4-O-Glucuronide diffusion extracellular to periplasm, no gene assigned.
- H+ [periplasm] + Tempol 4-O-Glucuronide [periplasm] => H+ [cytosol] + Tempol 4-O-Glucuronide [cytosol]. Glucuronate transport in via proton symport Tempol 4-O-Glucuronide, periplasmatic, no gene assigned.
- Tempol 4-O-Glucoside [cytosol] => Tempol 4-O-Glucoside [periplasm]. beta-glucuronidase reaction product export Tempol 4-O-Glucoside, periplasmatic, no gene assigned.
- Tempol 4-O-Glucoside [extracellular space] <=> Tempol 4-O-Glucoside [periplasm]. Tempol 4-O-Glucoside diffusion extracellular to periplasm, no gene assigned.
- Trehalose [extracellular space] <=> Trehalose [periplasm]. Trehalose diffusion extracellular to periplasm, no gene assigned.
- Phosphoenolpyruvate [cytosol] + Trehalose [periplasm] => Pyruvate [cytosol] + alpha,alpha-Trehalose 6-phosphate [cytosol]. trehalose transport via PEP:Pyr PTS, periplasmatic (EC 2.7.1.69), no gene assigned.
- L-tryptophan [extracellular space] <=> L-tryptophan [periplasm]. L-tryptophan diffusion extracellular to periplasm, no gene assigned.
- H+ [periplasm] + L-tryptophan [periplasm] <=> H+ [cytosol] + L-tryptophan [cytosol]. L-tryptophan reversible transport via proton symport, periplasmatic, no gene assigned.
- thiomethyl-sulphoxide-acetaminophen-glucuronide [extracellular space] <=> thiomethyl-sulphoxide-acetaminophen-glucuronide [periplasm]. thiomethyl-sulphoxide-acetaminophen-glucuronide diffusion extracellular to periplasm, no gene assigned.
- H+ [periplasm] + thiomethyl-sulphoxide-acetaminophen-glucuronide [periplasm] => H+ [cytosol] + thiomethyl-sulphoxide-acetaminophen-glucuronide [cytosol]. Glucuronate transport in via proton symport thiomethyl-sulphoxide-acetaminophen-glucuronide, periplasmatic, no gene assigned.
- thiosulfate(2-) [extracellular space] <=> thiosulfate(2-) [periplasm]. thiosulfate(2-) diffusion extracellular to periplasm, no gene assigned.
- ATP [cytosol] + H2O [cytosol] + thiosulfate(2-) [periplasm] => ADP [cytosol] + H+ [cytosol] + phosphate [cytosol] + thiosulfate(2-) [cytosol]. thiosulfate transport via ABC system, periplasmatic (EC 3.6.3.25), no gene assigned.
- tetradecanoate (n-C14:0) [extracellular space] <=> tetradecanoate (n-C14:0) [periplasm]. tetradecanoate (n-C14:0) diffusion extracellular to periplasm, no gene assigned.
- H+ [periplasm] + tetradecanoate (n-C14:0) [periplasm] => H+ [cytosol] + tetradecanoate (n-C14:0) [cytosol]. Tetradecanoate transport via proton symport, periplasmatic, no gene assigned.
- L-tyrosine [extracellular space] <=> L-tyrosine [periplasm]. L-tyrosine diffusion extracellular to periplasm, no gene assigned.
- H+ [periplasm] + L-tyrosine [periplasm] <=> H+ [cytosol] + L-tyrosine [cytosol]. L-tyrosine reversible transport via proton symport, periplasmatic, no gene assigned.
- uracil [extracellular space] <=> uracil [periplasm]. uracil diffusion extracellular to periplasm, no gene assigned.
- H+ [periplasm] + uracil [periplasm] => H+ [cytosol] + uracil [cytosol]. uracil transport in via proton symport, periplasmatic, no gene assigned.
- Uridine [extracellular space] <=> Uridine [periplasm]. Uridine diffusion extracellular to periplasm, no gene assigned.
- H+ [periplasm] + Uridine [periplasm] <=> H+ [cytosol] + Uridine [cytosol]. Uridine Transport in via Proton Symport Reversible, periplasmatic, no gene assigned.
- L-valine [extracellular space] <=> L-valine [periplasm]. L-valine diffusion extracellular to periplasm, no gene assigned.
- ATP [cytosol] + H2O [cytosol] + L-valine [periplasm] => ADP [cytosol] + H+ [cytosol] + phosphate [cytosol] + L-valine [cytosol]. L-valine transport via ABC system, periplasmatic, no gene assigned.
- H+ [periplasm] + L-valine [periplasm] <=> H+ [cytosol] + L-valine [cytosol]. L-valine reversible transport via proton symport, periplasmatic, no gene assigned.
- Xanthine [extracellular space] <=> Xanthine [periplasm]. Xanthine diffusion extracellular to periplasm, no gene assigned.
- H+ [periplasm] + Xanthine [periplasm] => H+ [cytosol] + Xanthine [cytosol]. xanthine transport in via proton symport, periplasmatic, no gene assigned.
- xanthosine [extracellular space] <=> xanthosine [periplasm]. xanthosine diffusion extracellular to periplasm, no gene assigned.
- H+ [periplasm] + xanthosine [periplasm] <=> H+ [cytosol] + xanthosine [cytosol]. Xanthosine transport via proton symport (periplasm), periplasmatic, no gene assigned.
- aldehydo-D-xylose [extracellular space] <=> aldehydo-D-xylose [periplasm]. aldehydo-D-xylose diffusion extracellular to periplasm, no gene assigned.
- ATP [cytosol] + H2O [cytosol] + aldehydo-D-xylose [periplasm] => ADP [cytosol] + H+ [cytosol] + phosphate [cytosol] + aldehydo-D-xylose [cytosol]. D-xylose transport via ABC system, periplasmatic, no gene assigned.
- aldehydo-D-xylose [periplasm] <=> aldehydo-D-xylose [cytosol]. D-Xylose Reversible Transport, periplasmatic, no gene assigned.
- Zinc [extracellular space] <=> Zinc [periplasm]. Zinc diffusion extracellular to periplasm, no gene assigned.
- ATP [cytosol] + H2O [cytosol] + Zinc [periplasm] => ADP [cytosol] + H+ [cytosol] + phosphate [cytosol] + Zinc [cytosol]. zinc transport via ABC system, periplasmatic (EC 3.6.3.5), no gene assigned.

Subsystem: Transport, periplasmatic